Glycolysis/gluconeogenesis in Ruminococcaceae nov ERR1022299
Subsystem of AGORA2 Ruminococcaceae nov ERR1022299, a genome-scale metabolic model of Ruminococcaceae nov ERR1022299, version 2.01. It holds 26 reactions and 32 genes.

1. alcohol dehydrogenase (ethanol), EC 1.1.1.1, 1.1.1.71
   Ethanol + NAD+ ⇌ Acetaldehyde + H+ + NADH  (cytosol)
   Genes: ERR1022299.contigs.RAST.CDS.2034 or ERR1022299.contigs.RAST.CDS.2241 or ERR1022299.contigs.RAST.CDS.5 or ERR1022299.contigs.RAST.CDS.1691 or ERR1022299.contigs.RAST.CDS.1739
   Rhea 25293; KEGG R00754; MetaNetX MNXR95725

2. Aldehyde Dehydrogenase (Acetaldehyde, NAD), EC 1.2.1.3, 1.2.1.5
   Acetaldehyde + H2O + NAD+ → Acetate + 2 H+ + NADH  (cytosol)
   Genes: ERR1022299.contigs.RAST.CDS.1495
   Rhea 25297; KEGG R00710; MetaNetX MNXR95749

3. aldehyde dehydrogenase D glyceraldehyde NAD
   D-Glyceraldehyde + H2O + NAD+ → D-glycerate + 2 H+ + NADH  (cytosol)
   Genes: ERR1022299.contigs.RAST.CDS.1495

4. Enolase, EC 4.2.1.11
   D-Glycerate 2-phosphate ⇌ H2O + Phosphoenolpyruvate  (cytosol)
   Genes: ERR1022299.contigs.RAST.CDS.2166
   Rhea 10167; KEGG R00658; MetaNetX MNXR97932

5. Pyruvate Kinase, EC 2.7.1.40
   ADP + H+ + Phosphoenolpyruvate → ATP + Pyruvate  (cytosol)
   Genes: ERR1022299.contigs.RAST.CDS.2410
   Rhea 18160; KEGG R00200; MetaNetX MNXR103371

6. L-Lactate Dehydrogenase, EC 1.1.1.27
   L-lactate + NAD+ ⇌ H+ + NADH + Pyruvate  (cytosol)
   Genes: ERR1022299.contigs.RAST.CDS.1234
   Rhea 23447; KEGG R00703; MetaNetX MNXR101040

7. Pyruvate,phosphate dikinase., EC 2.7.9.1
   ATP + phosphate + Pyruvate → AMP + H+ + Phosphoenolpyruvate + Diphosphate  (cytosol)
   Genes: ERR1022299.contigs.RAST.CDS.1047
   MetaNetX MNXR4389

8. fructose-1-phosphate kinase, EC 2.7.1.56
   ATP + D-Fructose 1-phosphate → ADP + D-Fructose 1,6-bisphosphate + H+  (cytosol)
   Genes: ERR1022299.contigs.RAST.CDS.873 and unknown gene
   MetaNetX MNXR2301

9. Fructose-Bisphosphate Aldolase, EC 4.1.2.13
   D-Fructose 1,6-bisphosphate ⇌ Dihydroxyacetone phosphate + Glyceraldehyde 3-phosphate  (cytosol)
   Genes: ERR1022299.contigs.RAST.CDS.1198 or ERR1022299.contigs.RAST.CDS.1909 or ERR1022299.contigs.RAST.CDS.449
   Rhea 14732; KEGG R01068; MetaNetX MNXR99459

10. Triose-Phosphate Isomerase, EC 5.3.1.1
   Dihydroxyacetone phosphate ⇌ Glyceraldehyde 3-phosphate  (cytosol)
   Genes: ERR1022299.contigs.RAST.CDS.2069
   KEGG R01015; MetaNetX MNXR104918

11. Glyceraldehyde-3-Phosphate Dehydrogenase, EC 1.2.1.12, 1.2.1.59
   Glyceraldehyde 3-phosphate + NAD+ + phosphate ⇌ 3-Phospho-D-glyceroyl phosphate + H+ + NADH  (cytosol)
   Genes: ERR1022299.contigs.RAST.CDS.554
   Rhea 10303; KEGG R01061; MetaNetX MNXR100040

12. Phosphoglycerate Kinase, EC 2.7.2.3
   3-Phospho-D-glycerate + ATP ⇌ 3-Phospho-D-glyceroyl phosphate + ADP  (cytosol)
   Genes: ERR1022299.contigs.RAST.CDS.2070
   Rhea 14804; KEGG R01512; MetaNetX MNXR102538

13. Fructose-Bisphosphatase, EC 3.1.3.11
   D-Fructose 1,6-bisphosphate + H2O → D-Fructose 6-phosphate + phosphate  (cytosol)
   Genes: ERR1022299.contigs.RAST.CDS.542
   MetaNetX MNXR99465

14. beta-D-Glucose 6-phosphate ketol-isomerase, EC 5.3.1.9
   beta-D-glucose 6-phosphate ⇌ D-Fructose 6-phosphate  (cytosol)
   Genes: ERR1022299.contigs.RAST.CDS.795 or ERR1022299.contigs.RAST.CDS.915
   MetaNetX MNXR82946

15. Phosphofructokinase, EC 2.7.1.11
   ATP + D-Fructose 6-phosphate → ADP + D-Fructose 1,6-bisphosphate + H+  (cytosol)
   Genes: ERR1022299.contigs.RAST.CDS.985 or ERR1022299.contigs.RAST.CDS.1596 or ERR1022299.contigs.RAST.CDS.588
   MetaNetX MNXR102507

16. Glucose-6-Phosphate Isomerase, EC 5.3.1.9
   D-Glucose 6-phosphate ⇌ D-Fructose 6-phosphate  (cytosol)
   Genes: ERR1022299.contigs.RAST.CDS.795 or ERR1022299.contigs.RAST.CDS.915
   MetaNetX MNXR102535

17. aldose 1-epimerase (glucose), reversible, EC 5.1.3.3
   beta D-glucose ⇌ D-glucose  (cytosol)
   Genes: ERR1022299.contigs.RAST.CDS.2553
   MetaNetX MNXR93728

18. Hexokinase (D-Glucose:ATP), EC 2.7.1.1, 2.7.1.2
   ATP + D-glucose → ADP + D-Glucose 6-phosphate + H+  (cytosol)
   Genes: ERR1022299.contigs.RAST.CDS.914 or ERR1022299.contigs.RAST.CDS.1296
   Rhea 17828; KEGG R00299; MetaNetX MNXR100612

19. alpha-D-Glucose 6-phosphate ketol-isomerase, EC 5.3.1.9
   D-Glucose 6-phosphate ⇌ beta-D-glucose 6-phosphate  (cytosol)
   Genes: ERR1022299.contigs.RAST.CDS.795 or ERR1022299.contigs.RAST.CDS.915
   MetaNetX MNXR69084

20. glucose-1-phosphate adenylyltransferase, EC 2.7.7.27
   ATP + D-Glucose 1-phosphate + H+ → ADP alpha-D-glucoside(2-) + Diphosphate  (cytosol)
   Genes: ERR1022299.contigs.RAST.CDS.741 and ERR1022299.contigs.RAST.CDS.742
   MetaNetX MNXR33815

21. ATPD-glucose 6-phosphotransferase, EC 2.7.1.1
   ATP + beta D-glucose → ADP + beta-D-glucose 6-phosphate + H+  (cytosol)
   Genes: ERR1022299.contigs.RAST.CDS.914 or ERR1022299.contigs.RAST.CDS.1296
   MetaNetX MNXR5673

22. pyruvate dehydrogenase (dihydrolipoamide) reversible, EC 2.3.1.12
   S-Acetyldihydrolipoamide + CoA ⇌ Acetyl-CoA + dihydrolipoamide  (cytosol)
   Genes: ERR1022299.contigs.RAST.CDS.2723
   MetaNetX MNXR55828

23. pyruvate dehydrogenase (dihydrolipoamide dehydrogenase), EC 1.8.1.4
   dihydrolipoamide + NAD+ → H+ + lipoamide + NADH  (cytosol)
   Genes: ERR1022299.contigs.RAST.CDS.2721
   MetaNetX MNXR55548

24. Phosphoenolpyruvate Carboxykinase (GTP), EC 4.1.1.32
   GTP + Oxaloacetate → CO2 + GDP + Phosphoenolpyruvate  (cytosol)
   Genes: ERR1022299.contigs.RAST.CDS.552
   MetaNetX MNXR69652

25. Phosphofructokinase, EC 2.7.1.11
   ATP + D-Tagatose 6-phosphate → ADP + H+ + D-Tagatose 1,6-biphosphate  (cytosol)
   Genes: (ERR1022299.contigs.RAST.CDS.873 and unknown gene) or (ERR1022299.contigs.RAST.CDS.1596 or ERR1022299.contigs.RAST.CDS.588 or ERR1022299.contigs.RAST.CDS.985)
   MetaNetX MNXR4173

26. Phosphoglycerate Mutase, EC 5.4.2.1, 5.4.2.11, 5.4.2.12
   D-Glycerate 2-phosphate ⇌ 3-Phospho-D-glycerate  (cytosol)
   Genes: ERR1022299.contigs.RAST.CDS.2068
   Rhea 15904; KEGG R01518; MetaNetX MNXR102547